One subsystem of SGB_006 (petemeng/metagenomics-best-practices), a genome-scale metabolic model of an organism or community that the file does not name: 5 reactions and 1 gene.

- H2O + GTP → 2 H+ + Formate + 7,8-Dihydroneopterin 3'-triphosphate in the cytosol. GTP 7,8-8,9-dihydrolase (EC 3.5.4.16), encoded by SGB_006__k141_7926_13.
- H2O + Formamidopyrimidine nucleoside triphosphate ⇌ H+ + Formate + 2,5-Diaminopyrimidine nucleoside triphosphate in the cytosol. formamidopyrimidine nucleoside triphosphate amidohydrolase (EC 3.5.4.16), encoded by SGB_006__k141_7926_13.
- 2,5-Diaminopyrimidine nucleoside triphosphate ⇌ 2,5-Diamino-6-(5'-triphosphoryl-3',4'-trihydroxy-2'-oxopentyl)- amino-4-oxopyrimidine in the cytosol. 2,5-Diaminopyrimidine nucleoside triphosphate mutase (EC 3.5.4.16), encoded by SGB_006__k141_7926_13.
- 2,5-Diamino-6-(5'-triphosphoryl-3',4'-trihydroxy-2'-oxopentyl)- amino-4-oxopyrimidine → H2O + 7,8-Dihydroneopterin 3'-triphosphate in the cytosol. 2-Amino-4-hydroxy-6-(erythro-1,2,3-trihydroxypropyl) dihydropteridine triphosphate hydrolase (EC 3.5.4.16), encoded by SGB_006__k141_7926_13.
- H2O + GTP → H+ + Formamidopyrimidine nucleoside triphosphate in the cytosol. GTP 8,9-hydrolase (EC 3.5.4.16), encoded by SGB_006__k141_7926_13.

Subsystem: erythro-tetrahydrobiopterin biosynthesis I